Exchange/demand reaction in Enterococcus faecalis B4148
Subsystem of AGORA2 Enterococcus faecalis B4148, a genome-scale metabolic model of Enterococcus faecalis B4148, version 2.01. It holds 180 reactions and 123 genes.

- ATP + H2O -> ADP + H+ + phosphate in the cytosol. Demand for ATP, Cytosolic, no gene assigned.
- -> DNA replication in the cytosol. DNA replication, encoded by SQ9_RS16330 and SQ9_RS16240 and SQ9_RS04210 and SQ9_RS06575 and SQ9_RS10640 and (SQ9_RS05470 or SQ9_RS20980 or SQ9_RS04225 or SQ9_RS05315) and (SQ9_RS09320 or SQ9_RS07310 or SQ9_RS13420) and SQ9_RS10580 and SQ9_RS14685 and SQ9_RS06580 and SQ9_RS10950 and SQ9_RS11105 and SQ9_RS04190 and unknown gene and SQ9_RS18210 and SQ9_RS08100 and SQ9_RS04195 and SQ9_RS04215 and SQ9_RS10945 and SQ9_RS18345 and SQ9_RS10500 and unknown gene and SQ9_RS10585.
- -> Protein biosynthesis in the cytosol. Protein biosynthesis, encoded by SQ9_RS05205 and SQ9_RS04900 and SQ9_RS04220 and SQ9_RS05005 and SQ9_RS08530 and SQ9_RS05055 and SQ9_RS04990 and SQ9_RS16030 and SQ9_RS06590 and SQ9_RS07540 and SQ9_RS08535 and SQ9_RS14340 and SQ9_RS06595 and SQ9_RS04985 and (SQ9_RS18690 or SQ9_RS16695 or SQ9_RS05925 or SQ9_RS16100) and SQ9_RS18815 and SQ9_RS05015 and SQ9_RS04230 and SQ9_RS18335 and SQ9_RS04970 and SQ9_RS04395 and SQ9_RS06600 and SQ9_RS16705 and SQ9_RS18085 and SQ9_RS09820 and SQ9_RS07465 and (SQ9_RS13900 or SQ9_RS15620) and SQ9_RS07735 and SQ9_RS04980 and SQ9_RS12610 and SQ9_RS04965 and SQ9_RS08805 and SQ9_RS05230 and (SQ9_RS05915 or SQ9_RS05695 or SQ9_RS08120) and SQ9_RS14810 and SQ9_RS05060 and SQ9_RS16040 and SQ9_RS18810 and SQ9_RS07470 and SQ9_RS04940 and SQ9_RS04385 and (SQ9_RS11535 or SQ9_RS06140) and SQ9_RS04950 and SQ9_RS18300 and SQ9_RS04185 and SQ9_RS05070 and SQ9_RS04975 and SQ9_RS05010 and (SQ9_RS05910 or SQ9_RS18685 or SQ9_RS05000) and (SQ9_RS03970 or SQ9_RS04635) and SQ9_RS12275 and SQ9_RS04945 and SQ9_RS05050 and SQ9_RS05030 and SQ9_RS18060 and SQ9_RS11325 and SQ9_RS14540 and SQ9_RS04905 and SQ9_RS05020 and SQ9_RS16035 and SQ9_RS07895 and SQ9_RS04935 and SQ9_RS14495 and SQ9_RS05025 and SQ9_RS04960 and SQ9_RS14465 and SQ9_RS04930 and SQ9_RS12615 and SQ9_RS07725 and SQ9_RS04995 and SQ9_RS14670 and unknown gene and SQ9_RS06945 and SQ9_RS17090 and SQ9_RS04955 and SQ9_RS14500 and SQ9_RS04240.
- -> RNA transcription in the cytosol. RNA transcription, encoded by SQ9_RS09270 and unknown genes and SQ9_RS08915 and SQ9_RS12280 and SQ9_RS04180 and SQ9_RS05065 and SQ9_RS18840 and SQ9_RS10675 and SQ9_RS10505 and SQ9_RS18845 and SQ9_RS08910 and SQ9_RS18215.
Boundary reactions, cytosol, leaves the system: 2-(Hydroxymethyl)phenol; 4-Hydroxy-benzyl alcohol; 5-deoxyribose; 5-Methylthio-D-ribose; glycolaldehyde; Hydroquinone; Sodium; teichuronic acid (GlcA + GalNac, 45 repeating unit).
Boundary reactions, cytosol, both ways: 4,5-dihydroxy-2,3-pentanedione; Produced biomass; Peptidoglycan polymer (n-1 subunits).
Boundary reactions, extracellular space, both ways: 1,5-Diaminopentane; 2-Oxobutanoate; L-dopa; 4-Aminobenzoate; 4-Amino-5-hydroxymethyl-2-methylpyrimidine; 5-Fluorouracil; 5-Methyltetrahydrofolate; 7-Aminoclonazepam; Acetate; Acetaldehyde; N-acetyl-D-glucosamine; (R)-Acetoin; Adenine; Adenosine; Adenosylcobalamin; L-alanine; L-alanyl-L-aspartate; L-alanyl-L-glutamine; L-alanyl-L-glutamate; L-alanylglycine; L-alanyl-L-histidine; L-alanyl-L-leucine; L-alanyl-L-threonine; Allantoin; 7-Amino Nitrozepam; L-arabinose; Arbutin; L-arginine; Arsenobetaine; L-asparagine; L-aspartate; Biotin; calcium(2+); Cob(I)alamin; Cob(II)alamin; Cadmium; cellobiose; L-cysteinylglycine; Chloramphenicol; Choline; Choline sulfate; Citrate; Chloride; Carbon dioxide; Co2+; L-Carnitine; cytosine; crotonobetaine; Cu2+; L-cysteine; Clonazepam; Gemcitabine; 2,2-Difluorodeoxyuridine; Dopamine; 2-deoxy-D-ribose; Ethanolamine; Ethanol; 5-Fluorocytosine; Fe2+; Fe3+; Ferrichrome; Folate; Formate; D-Fructose; D-Galactose; galactitol; D-Glucosamine; gamma-butyrobetaine; D-glucose; D-gluconate; L-glutamine; L-glutamate; Glycine; Glycyl-L-asparagine; Glycyl-L-aspartate; glycine betaine; Glycerol; Gly-Cys; Glycyl-L-glutamine; Glycyl-L-glutamate; Glycylleucine; Glycyl-L-methionine; Glycylphenylalanine; Glycylproline; Glycyl-L-tyrosine; Guanine; proton; Water; Hydrogen sulfide; Hg2+; L-histidine; Hypoxanthine; L-isoleucine; potassium; Kestose (2 fru, 1 glc inulin-type fructo-oligosaccharide); Kestopentaose (4 fru, 1 glc inulin-type fructo-oligosaccharide); Kestotetraose (3 fru, 1 glc inulin-type fructo-oligosaccharide); L-lactate; Lactulose; Lactose; L-leucine; L-lysine; L-malate; Maltose; Maltohexaose; maltotriose; D-Mannose; D-Methionine; L-methionine; L-methionyl-L-alanine; L-methionine-R-sulfoxide; L-Methionine Sulfoxide; magnesium; Mn2+; D-Mannitol; Menaquinone 7; Menaquinone 8; Sodium; Nicotinate; Nitrosochloramphenicol; Ammonium; NMN; Nitrite; Nitrate; Nitrazepam, Benzalin, Neozepam; O2; Ornithine; Lead; L-phenylalanine; Protoheme; hydrogenphosphate; (R)-Pantothenate; Diphosphate; L-proline; Putrescine; Pyridoxamine; Pyridoxal; Pyridoxine; Pyruvate; Ubiquinone-8; R406; R788 (Fostamatinib); D-ribose; Riboflavin; Salicin; D-glucitol; L-serine; sulfate; Spermidine; Succinate.
Boundary reactions, extracellular space, both ways: Sucrose; 5,6,7,8-Tetrahydrofolate; Thiamin; L-threonine; trimethylamine; Trimethylamine N-oxide; Trehalose; L-tryptophan; Tyramine; L-tyrosine; uracil; Urea; L-valine; Xanthine; Zinc.